iLB1025 (pwendering/respiration_modelling): Fatty acid degradation, peroxisome
Organism: an organism or community that the file does not name
145 reactions and 13 genes.
The model file names no subsystems; reactions are grouped by the subsystem or pathway that their identifiers have in BiGG, VMH, KEGG or MetaCyc, so a group may be only a fragment of its pathway.

1. Long chain acyl-CoA synthetase (20:0)
   Eicosanoate (C20:0) + ATP + CoA -> AMP + Eicosanoyl-CoA + Diphosphate  (peroxisome)
   Genes: 302888

2. Long chain acyl-CoA synthetase (20:4(5Z,8Z,11Z,14Z))
   (5Z,8Z,11Z,14Z)-eicosatetraenoic acid + ATP + CoA -> AMP + (5Z,8Z,11Z,14Z)-eicosatetraenoyl-CoA + Diphosphate  (peroxisome)
   Genes: 302888

3. Long chain acyl-CoA synthetase (20:5(5Z,8Z,11Z,14Z,17Z))
   ATP + CoA + (5Z,8Z,11Z,14Z,17Z)-eicosapentaenoic acid -> AMP + Diphosphate + (5Z,8Z,11Z,14Z,17Z)-eicosapentaenoyl-CoA  (peroxisome)
   Genes: 302888

4. Long chain acyl-CoA synthetase (22:0)
   ATP + Docosanoate (C22:0) + CoA -> AMP + Docosanoyl-CoA + Diphosphate  (peroxisome)
   Genes: 302888

5. Long chain acyl-CoA synthetase (22:6(4Z,7Z,10Z,13Z,16Z,19Z))
   ATP + CoA + (4Z,7Z,10Z,13Z,16Z,19Z)-docosahexaenoate -> AMP + (4Z,7Z,10Z,13Z,16Z,19Z)-docosahexaenoyl-CoA + Diphosphate  (peroxisome)
   Genes: 302888

6. Long chain acyl-CoA synthetase (24:0)
   ATP + CoA + Tetracosanoate (C24:0) -> AMP + Tetracosanoyl-CoA + Diphosphate  (peroxisome)
   Genes: 302888

7. Carnitine acyltransferase (Octanoyl-CoA)
   L-Carnitine + Octanoyl-CoA (C8:0) -> CoA + L-octanoylcarnitine  (peroxisome)
   Genes: 304630

8. Carnitine acyltransferase (5Z-octenoyl-CoA)
   L-Carnitine + (5Z)-octenoyl-CoA -> CoA + (5Z)-octenoyl-l-carnitine  (peroxisome)
   Genes: 304630

9. Acyl-CoA dehydrogenase (18:0)
   FAD, oxidized + Octadecanoyl-CoA -> FADH2, reduced + (2E)-octadecenoyl-CoA  (mitochondrion)
   Genes: 309784 or 311550

10. Enoyl-CoA hydratase (18:1)(2E)
   H2O + (2E)-octadecenoyl-CoA -> 3-hydroxyoctadecanoyl-CoA  (mitochondrion)
   Genes: 307969 or 309435

11. 3-hydroxacyl-CoA dehydrogenase (18:0)
   3-hydroxyoctadecanoyl-CoA + NAD+ -> 3-oxo-octadecanoyl-CoA + H+ + NADH  (mitochondrion)
   Genes: 307969 or 300949 or 307814

12. Acyl-CoA dehydrogenase (14:0)
   FAD, oxidized + Tetradecanoyl-CoA (C14:0) -> FADH2, reduced + (2E)-tetradecenoyl-CoA  (mitochondrion)
   Genes: 309784 or 311550

13. Acyl-CoA dehydrogenase (8:0)
   FAD, oxidized + Octanoyl-CoA (C8:0) -> FADH2, reduced + (2E)-octenoyl-CoA  (mitochondrion)
   Genes: 309784 or 311550

14. Acyl-CoA dehydrogenase (18:1(9Z))
   FAD, oxidized + (9Z)-octadecenoyl-CoA -> FADH2, reduced + (2E,9Z)-octadecadienoyl-CoA  (mitochondrion)
   Genes: 309784 or 311550

15. Enoyl-CoA hydratase (18:2(2E,9Z))
   H2O + (2E,9Z)-octadecadienoyl-CoA -> 3-hydroxy-(9Z)-octadecenoyl-CoA  (mitochondrion)
   Genes: 307969 or 309435

16. 3-hydroxacyl-CoA dehydrogenase (18:1 3-hydroxy-(9Z))
   3-hydroxy-(9Z)-octadecenoyl-CoA + NAD+ -> 3-oxo-(9Z)-octadecenoyl-CoA + H+ + NADH  (mitochondrion)
   Genes: 307969 or 300949 or 307814

17. Beta-ketoacyl CoA thiolase (18:1 3-oxo-(9Z))
   3-oxo-(9Z)-octadecenoyl-CoA + CoA -> Acetyl-CoA + (7Z)-hexadecenoyl-CoA  (mitochondrion)
   Genes: 302239 or 306012

18. Acyl-CoA dehydrogenase (16:1(7Z))
   FAD, oxidized + (7Z)-hexadecenoyl-CoA -> FADH2, reduced + (2E,7Z)-hexadecadienoyl-CoA  (mitochondrion)
   Genes: 309784 or 311550

19. Enoyl-CoA hydratase (16:2(2E,7Z))
   H2O + (2E,7Z)-hexadecadienoyl-CoA -> 3-hydroxy-(7Z)-hexadecenoyl-CoA  (mitochondrion)
   Genes: 307969 or 309435

20. 3-hydroxacyl-CoA dehydrogenase (16:1 3-hydroxy-(7Z))
   3-hydroxy-(7Z)-hexadecenoyl-CoA + NAD+ -> 3-oxo-(7Z)-hexadecenoyl-CoA + H+ + NADH  (mitochondrion)
   Genes: 307969 or 300949 or 307814

21. Beta-ketoacyl CoA thiolase (16:1 3-oxo-(7Z))
   3-oxo-(7Z)-hexadecenoyl-CoA + CoA -> Acetyl-CoA + (5Z)-tetradecenoyl-CoA  (mitochondrion)
   Genes: 302239 or 306012

22. Acyl-CoA dehydrogenase (14:1(5Z))
   FAD, oxidized + (5Z)-tetradecenoyl-CoA -> FADH2, reduced + (2E,5Z)-tetradecadienoyl-CoA  (mitochondrion)
   Genes: 309784 or 311550

23. Enoyl-CoA hydratase (14:2(2E,5Z))
   H2O + (2E,5Z)-tetradecadienoyl-CoA -> 3-hydroxy-(5Z)-tetradecenoyl-CoA  (mitochondrion)
   Genes: 307969 or 309435

24. 3-hydroxacyl-CoA dehydrogenase (14:1 3-hydroxy-(5Z))
   3-hydroxy-(5Z)-tetradecenoyl-CoA + NAD+ -> 3-oxo-(5Z)-tetradecenoyl-CoA + H+ + NADH  (mitochondrion)
   Genes: 307969 or 300949 or 307814

25. Beta-ketoacyl CoA thiolase (14:1 3-oxo-(5Z))
   3-oxo-(5Z)-tetradecenoyl-CoA + CoA -> Acetyl-CoA + (3Z)-dodecenoyl-CoA  (mitochondrion)
   Genes: 302239 or 306012

26. Acyl-CoA dehydrogenase (18:2(9Z,12Z))
   FAD, oxidized + (9Z,12Z)-octadecadienoyl-CoA -> FADH2, reduced + (2E,9Z,12Z)-octadecatrienoyl-CoA  (mitochondrion)
   Genes: 309784 or 311550

27. Enoyl-CoA hydratase (18:3(2E,9Z,12Z))
   H2O + (2E,9Z,12Z)-octadecatrienoyl-CoA -> 3-hydroxy-(9Z,12Z)-octadecadienoyl-CoA  (mitochondrion)
   Genes: 307969 or 309435

28. 3-hydroxacyl-CoA dehydrogenase (18:2 3-hydroxy-(9Z,12Z))
   3-hydroxy-(9Z,12Z)-octadecadienoyl-CoA + NAD+ -> 3-oxo-(9Z,12Z)-octadecadienoyl-CoA + H+ + NADH  (mitochondrion)
   Genes: 307969 or 300949 or 307814

29. Beta-ketoacyl CoA thiolase (18:2 3-oxo-(9Z,12Z))
   3-oxo-(9Z,12Z)-octadecadienoyl-CoA + CoA -> Acetyl-CoA + (7Z,10Z)-hexadecadienoyl-CoA  (mitochondrion)
   Genes: 302239 or 306012

30. Acyl-CoA dehydrogenase (16:2(7Z,10Z))
   FAD, oxidized + (7Z,10Z)-hexadecadienoyl-CoA -> FADH2, reduced + (2E,7Z,10Z)-hexadecatrienoyl-CoA  (mitochondrion)
   Genes: 309784 or 311550

31. Enoyl-CoA hydratase (16:3(2E,7Z,10Z))
   H2O + (2E,7Z,10Z)-hexadecatrienoyl-CoA -> 3-hydroxy-(7Z,10Z)-hexadecadienoyl-CoA  (mitochondrion)
   Genes: 307969 or 309435

32. 3-hydroxacyl-CoA dehydrogenase (16:2 3-hydroxy-(7Z,10Z))
   3-hydroxy-(7Z,10Z)-hexadecadienoyl-CoA + NAD+ -> 3-oxo-(7Z,10Z)-hexadecadienoyl-CoA + H+ + NADH  (mitochondrion)
   Genes: 307969 or 300949 or 307814

33. Beta-ketoacyl CoA thiolase (16:2 3-oxo-(7Z,10Z))
   3-oxo-(7Z,10Z)-hexadecadienoyl-CoA + CoA -> Acetyl-CoA + (5Z,8Z)-tetradecadienoyl-CoA  (mitochondrion)
   Genes: 302239 or 306012

34. Acyl-CoA dehydrogenase (14:2(5Z,8Z))
   FAD, oxidized + (5Z,8Z)-tetradecadienoyl-CoA -> FADH2, reduced + (2E,5Z,8Z)-tetradecatrienoyl-CoA  (mitochondrion)
   Genes: 309784 or 311550

35. Enoyl-CoA hydratase (14:3(2E,5Z,8Z))
   H2O + (2E,5Z,8Z)-tetradecatrienoyl-CoA -> 3-hydroxy-(5Z,8Z)-tetradecadienoyl-CoA  (mitochondrion)
   Genes: 307969 or 309435

36. 3-hydroxacyl-CoA dehydrogenase (14:2 3-hydroxy-(5Z,8Z))
   3-hydroxy-(5Z,8Z)-tetradecadienoyl-CoA + NAD+ -> 3-oxo-(5Z,8Z)-tetradecadienoyl-CoA + H+ + NADH  (mitochondrion)
   Genes: 307969 or 300949 or 307814

37. Beta-ketoacyl CoA thiolase (14:2 3-oxo-(5Z,8Z))
   3-oxo-(5Z,8Z)-tetradecadienoyl-CoA + CoA -> Acetyl-CoA + (3Z,6Z)-dodecadienoyl-CoA  (mitochondrion)
   Genes: 302239 or 306012

38. Delta-3(Z)-Delta-2(E)-enoyl-CoA isomerase (12:2(3Z,6Z))
   (3Z,6Z)-dodecadienoyl-CoA -> (2E,6Z)-dodecadienoyl-CoA  (mitochondrion)
   Genes: 301332

39. Enoyl-CoA hydratase (12:2(2E,6Z))
   (2E,6Z)-dodecadienoyl-CoA + H2O -> 3-hydroxy-(6Z)-dodecenoyl-CoA  (mitochondrion)
   Genes: 307969 or 309435

40. 3-hydroxacyl-CoA dehydrogenase (12:1 3-hydroxy-(6Z))
   3-hydroxy-(6Z)-dodecenoyl-CoA + NAD+ -> 3-oxo-(6Z)-dodecenoyl-CoA + H+ + NADH  (mitochondrion)
   Genes: 307969 or 300949 or 307814

41. Beta-ketoacyl CoA thiolase (12:1 3-oxo-(6Z))
   3-oxo-(6Z)-dodecenoyl-CoA + CoA -> Acetyl-CoA + (4Z)-decenoyl-CoA  (mitochondrion)
   Genes: 302239 or 306012

42. Acyl-CoA dehydrogenase (10:1(4Z))
   (4Z)-decenoyl-CoA + FAD, oxidized -> (2E,4Z)-decadienoyl-CoA + FADH2, reduced  (mitochondrion)
   Genes: 309784 or 311550

43. 2,4-dienoyl-CoA reductase (NADPH) (10:2(2E,4Z))
   (2E,4Z)-decadienoyl-CoA + H+ + NADPH -> (3E)-decenoyl-CoA + NADP+  (mitochondrion)
   Genes: 303453

44. Delta-3(Z)-Delta-2(E)-enoyl-CoA isomerase (10:1(3E))
   (3E)-decenoyl-CoA -> (2E)-decenoyl-CoA  (mitochondrion)
   Genes: 302589 or 301332

45. Acyl-CoA dehydrogenase (18:3(6Z,9Z,12Z))
   FAD, oxidized + (6Z,9Z,12Z)-octadecatrienoyl-CoA -> (2E,6Z,9Z,12Z)-octadecatetraenoyl-CoA + FADH2, reduced  (mitochondrion)
   Genes: 309784 or 311550

46. Enoyl-CoA hydratase (18:4(2E,6Z,9Z,12Z))
   (2E,6Z,9Z,12Z)-octadecatetraenoyl-CoA + H2O -> 3-hydroxy-(6Z,9Z,12Z)-octadecatrienoyl-CoA  (mitochondrion)
   Genes: 307969 or 309435

47. 3-hydroxacyl-CoA dehydrogenase (18:3 3-hydroxy-(6Z,9Z,12Z))
   3-hydroxy-(6Z,9Z,12Z)-octadecatrienoyl-CoA + NAD+ -> 3-oxo-(6Z,9Z,12Z)-octadecatrienoyl-CoA + H+ + NADH  (mitochondrion)
   Genes: 307969 or 300949 or 307814

48. Beta-ketoacyl CoA thiolase (18:3 3-oxo-(6Z,9Z,12Z))
   3-oxo-(6Z,9Z,12Z)-octadecatrienoyl-CoA + CoA -> Acetyl-CoA + (4Z,7Z,10Z)-hexadecatrienoyl-CoA  (mitochondrion)
   Genes: 302239 or 306012

49. Acyl-CoA dehydrogenase (16:3(4Z,7Z,10Z))
   FAD, oxidized + (4Z,7Z,10Z)-hexadecatrienoyl-CoA -> FADH2, reduced + (2E,4Z,7Z,10Z)-hexadecatetraenoyl-CoA  (mitochondrion)
   Genes: 309784 or 311550

50. 2,4-dienoyl-CoA reductase (NADPH) (16:4(2E,4Z,7Z,10Z))
   H+ + (2E,4Z,7Z,10Z)-hexadecatetraenoyl-CoA + NADPH -> (3E,7Z,10Z)-hexadecatrienoyl-CoA + NADP+  (mitochondrion)
   Genes: 303453

51. Delta-3(Z)-Delta-2(E)-enoyl-CoA isomerase (16:3(3E,7Z,10Z))
   (3E,7Z,10Z)-hexadecatrienoyl-CoA -> (2E,7Z,10Z)-hexadecatrienoyl-CoA  (mitochondrion)
   Genes: 302589 or 301332

52. Acyl-CoA dehydrogenase (18:3(9Z,12Z,15Z))
   FAD, oxidized + (9Z,12Z,15Z)-octadecatrienoyl-CoA -> FADH2, reduced + (2E,9Z,12Z,15Z)-octadecatetraenoyl-CoA  (mitochondrion)
   Genes: 309784 or 311550

53. Enoyl-CoA hydratase (18:4(2E,9Z,12Z,15Z))
   H2O + (2E,9Z,12Z,15Z)-octadecatetraenoyl-CoA -> 3-hydroxy-(9Z,12Z,15Z)-octadecatrienoyl-CoA  (mitochondrion)
   Genes: 307969 or 309435

54. 3-hydroxacyl-CoA dehydrogenase (18:3 3-hydroxy-(9Z,12Z,15Z))
   3-hydroxy-(9Z,12Z,15Z)-octadecatrienoyl-CoA + NAD+ -> 3-oxo-(9Z,12Z,15Z)-octadecatrienoyl-CoA + H+ + NADH  (mitochondrion)
   Genes: 307969 or 300949 or 307814

55. Beta-ketoacyl CoA thiolase (18:3 3-oxo-(9Z,12Z,15Z))
   3-oxo-(9Z,12Z,15Z)-octadecatrienoyl-CoA + CoA -> Acetyl-CoA + (7Z,10Z,13Z)-hexadecatrienoyl-CoA  (mitochondrion)
   Genes: 302239 or 306012

56. Acyl-CoA dehydrogenase (16:3(7Z,10Z,13Z))
   FAD, oxidized + (7Z,10Z,13Z)-hexadecatrienoyl-CoA -> FADH2, reduced + (2E,7Z,10Z,13Z)-hexadecatetraenoyl-CoA  (mitochondrion)
   Genes: 309784 or 311550

57. Enoyl-CoA hydratase (16:4(2E,7Z,10Z,13Z))
   H2O + (2E,7Z,10Z,13Z)-hexadecatetraenoyl-CoA -> 3-hydroxy-(7Z,10Z,13Z)-hexadecatrienoyl-CoA  (mitochondrion)
   Genes: 307969 or 309435

58. 3-hydroxacyl-CoA dehydrogenase (16:3 3-hydroxy-(7Z,10Z,13Z))
   3-hydroxy-(7Z,10Z,13Z)-hexadecatrienoyl-CoA + NAD+ -> 3-oxo-(7Z,10Z,13Z)-hexadecatrienoyl-CoA + H+ + NADH  (mitochondrion)
   Genes: 307969 or 300949 or 307814

59. Beta-ketoacyl CoA thiolase (16:3 3-oxo-(7Z,10Z,13Z))
   3-oxo-(7Z,10Z,13Z)-hexadecatrienoyl-CoA + CoA -> Acetyl-CoA + (5Z,8Z,11Z)-tetradecatrienoyl-CoA  (mitochondrion)
   Genes: 302239 or 306012

60. Acyl-CoA dehydrogenase (14:3(5Z,8Z,11Z))
   FAD, oxidized + (5Z,8Z,11Z)-tetradecatrienoyl-CoA -> FADH2, reduced + (2E,5Z,8Z,11Z)-tetradecatetraenoyl-CoA  (mitochondrion)
   Genes: 309784 or 311550

61. Enoyl-CoA hydratase (14:4(2E,5Z,8Z,11Z))
   H2O + (2E,5Z,8Z,11Z)-tetradecatetraenoyl-CoA -> 3-hydroxy-(5Z,8Z,11Z)-tetradecatrienoyl-CoA  (mitochondrion)
   Genes: 307969 or 309435

62. 3-hydroxacyl-CoA dehydrogenase (14:3 3-hydroxy-(5Z,8Z,11Z))
   3-hydroxy-(5Z,8Z,11Z)-tetradecatrienoyl-CoA + NAD+ -> 3-oxo-(5Z,8Z,11Z)-tetradecatrienoyl-CoA + H+ + NADH  (mitochondrion)
   Genes: 307969 or 300949 or 307814

63. Beta-ketoacyl CoA thiolase (14:3 3-oxo-(5Z,8Z,11Z))
   3-oxo-(5Z,8Z,11Z)-tetradecatrienoyl-CoA + CoA -> Acetyl-CoA + (3Z,6Z,9Z)-dodecatrienoyl-CoA  (mitochondrion)
   Genes: 302239 or 306012

64. Delta-3(Z)-Delta-2(E)-enoyl-CoA isomerase (12:3(3Z,6Z,9Z))
   (3Z,6Z,9Z)-dodecatrienoyl-CoA -> (2E,6Z,9Z)-dodecatrienoyl-CoA  (mitochondrion)
   Genes: 301332

65. Enoyl-CoA hydratase (12:3(2E,6Z,9Z))
   (2E,6Z,9Z)-dodecatrienoyl-CoA + H2O -> 3-hydroxy-(6Z,9Z)-dodecadienoyl-CoA  (mitochondrion)
   Genes: 307969 or 309435

66. 3-hydroxacyl-CoA dehydrogenase (12:2 3-hydroxy-(6Z,9Z))
   3-hydroxy-(6Z,9Z)-dodecadienoyl-CoA + NAD+ -> 3-oxo-(6Z,9Z)-dodecadienoyl-CoA + H+ + NADH  (mitochondrion)
   Genes: 307969 or 300949 or 307814

67. Beta-ketoacyl CoA thiolase (12:2 3-oxo-(6Z,9Z))
   3-oxo-(6Z,9Z)-dodecadienoyl-CoA + CoA -> Acetyl-CoA + (4Z,7Z)-decadienoyl-CoA  (mitochondrion)
   Genes: 302239 or 306012

68. Acyl-CoA dehydrogenase (10:2(4Z,7Z))
   (4Z,7Z)-decadienoyl-CoA + FAD, oxidized -> (2E,4Z,7Z)-decatrienoyl-CoA + FADH2, reduced  (mitochondrion)
   Genes: 309784 or 311550

69. 2,4-dienoyl-CoA reductase (NADPH) (10:3(2E,4Z,7Z))
   (2E,4Z,7Z)-decatrienoyl-CoA + H+ + NADPH -> (3E,7Z)-decadienoyl-CoA + NADP+  (mitochondrion)
   Genes: 303453

70. Delta-3(Z)-Delta-2(E)-enoyl-CoA isomerase (10:2(3E,7Z))
   (3E,7Z)-decadienoyl-CoA -> (2E,7Z)-decadienoyl-CoA  (mitochondrion)
   Genes: 302589 or 301332

71. Enoyl-CoA hydratase (10:2(2E,7Z))
   (2E,7Z)-decadienoyl-CoA + H2O -> 3-hydroxy-(7Z)-decenoyl-CoA  (mitochondrion)
   Genes: 307969 or 309435

72. 3-hydroxacyl-CoA dehydrogenase (10:1 3-hydroxy-(7Z))
   3-hydroxy-(7Z)-decenoyl-CoA + NAD+ -> 3-oxo-(7Z)-decenoyl-CoA + H+ + NADH  (mitochondrion)
   Genes: 307969 or 300949 or 307814

73. Beta-ketoacyl CoA thiolase (10:1 3-oxo-(7Z))
   3-oxo-(7Z)-decenoyl-CoA + CoA -> Acetyl-CoA + (5Z)-octenoyl-CoA  (mitochondrion)
   Genes: 302239 or 306012

74. Acyl-CoA dehydrogenase (8:1(5Z))
   FAD, oxidized + (5Z)-octenoyl-CoA -> FADH2, reduced + (2E,5Z)-octadienoyl-CoA  (mitochondrion)
   Genes: 309784 or 311550

75. Enoyl-CoA hydratase (8:2(2E,5Z))
   H2O + (2E,5Z)-octadienoyl-CoA -> 3-hydroxy-(5Z)-octenoyl-CoA  (mitochondrion)
   Genes: 307969 or 309435

76. 3-hydroxacyl-CoA dehydrogenase (8:1 3-hydroxy-(5Z))
   3-hydroxy-(5Z)-octenoyl-CoA + NAD+ -> 3-oxo-(5Z)-octenoyl-CoA + H+ + NADH  (mitochondrion)
   Genes: 307969 or 300949 or 307814

77. Beta-ketoacyl CoA thiolase (8:1 3-oxo-(5Z))
   3-oxo-(5Z)-octenoyl-CoA + CoA -> Acetyl-CoA + (3Z)-hexenoyl-CoA  (mitochondrion)
   Genes: 302239 or 306012

78. Delta-3(Z)-Delta-2(E)-enoyl-CoA isomerase (6:1(3Z))
   (3Z)-hexenoyl-CoA -> (2E)-hexenoyl-CoA  (mitochondrion)
   Genes: 301332

79. Acyl-CoA dehydrogenase (16:1(9Z))
   FAD, oxidized + (9Z)-hexadecenoyl-CoA -> FADH2, reduced + (2E,9Z)-hexadecadienoyl-CoA  (mitochondrion)
   Genes: 309784 or 311550

80. Enoyl-CoA hydratase (16:2(2E,9Z))
   H2O + (2E,9Z)-hexadecadienoyl-CoA -> 3-hydroxy-(9Z)-hexadecenoyl-CoA  (mitochondrion)
   Genes: 307969 or 309435

81. 3-hydroxacyl-CoA dehydrogenase (16:1 3-hydroxy-(9Z))
   3-hydroxy-(9Z)-hexadecenoyl-CoA + NAD+ -> 3-oxo-(9Z)-hexadecenoyl-CoA + H+ + NADH  (mitochondrion)
   Genes: 307969 or 300949 or 307814

82. Beta-ketoacyl CoA thiolase (16:1 3-oxo-(9Z))
   3-oxo-(9Z)-hexadecenoyl-CoA + CoA -> Acetyl-CoA + (7Z)-tetradecenoyl-CoA  (mitochondrion)
   Genes: 302239 or 306012

83. Acyl-CoA dehydrogenase (14:1(7Z))
   FAD, oxidized + (7Z)-tetradecenoyl-CoA -> FADH2, reduced + (2E,7Z)-tetradecadienoyl-CoA  (mitochondrion)
   Genes: 309784 or 311550

84. Enoyl-CoA hydratase (14:2(2E,7Z))
   H2O + (2E,7Z)-tetradecadienoyl-CoA -> 3-hydroxy-(7Z)-tetradecenoyl-CoA  (mitochondrion)
   Genes: 307969 or 309435

85. 3-hydroxacyl-CoA dehydrogenase (14:1 3-hydroxy-(7Z))
   3-hydroxy-(7Z)-tetradecenoyl-CoA + NAD+ -> 3-oxo-(7Z)-tetradecenoyl-CoA + H+ + NADH  (mitochondrion)
   Genes: 307969 or 300949 or 307814

86. Beta-ketoacyl CoA thiolase (14:1 3-oxo-(7Z))
   3-oxo-(7Z)-tetradecenoyl-CoA + CoA -> Acetyl-CoA + (5Z)-dodecenoyl-CoA  (mitochondrion)
   Genes: 302239 or 306012

87. Acyl-CoA dehydrogenase (12:1(5Z))
   (5Z)-dodecenoyl-CoA + FAD, oxidized -> (2E,5Z)-dodecadienoyl-CoA + FADH2, reduced  (mitochondrion)
   Genes: 309784 or 311550

88. Enoyl-CoA hydratase (12:2(2E,5Z))
   (2E,5Z)-dodecadienoyl-CoA + H2O -> 3-hydroxy-(5Z)-dodecenoyl-CoA  (mitochondrion)
   Genes: 307969 or 309435

89. 3-hydroxacyl-CoA dehydrogenase (12:1 3-hydroxy-(5Z))
   3-hydroxy-(5Z)-dodecenoyl-CoA + NAD+ -> 3-oxo-(5Z)-dodecenoyl-CoA + H+ + NADH  (mitochondrion)
   Genes: 307969 or 300949 or 307814

90. Beta-ketoacyl CoA thiolase (12:1 3-oxo-(5Z))
   3-oxo-(5Z)-dodecenoyl-CoA + CoA -> Acetyl-CoA + (3Z)-decenoyl-CoA  (mitochondrion)
   Genes: 302239 or 306012

91. Delta-3(Z)-Delta-2(E)-enoyl-CoA isomerase (10:1(3Z))
   (3Z)-decenoyl-CoA -> (2E)-decenoyl-CoA  (mitochondrion)
   Genes: 301332

92. Acyl-CoA dehydrogenase (16:2(9Z,12Z))
   FAD, oxidized + (9Z,12Z)-hexadecadienoyl-CoA -> FADH2, reduced + (2E,9Z,12Z)-hexadecatrienoyl-CoA  (mitochondrion)
   Genes: 309784 or 311550

93. Enoyl-CoA hydratase (16:3(2E,9Z,12Z))
   H2O + (2E,9Z,12Z)-hexadecatrienoyl-CoA -> 3-hydroxy-(9Z,12Z)-hexadecadienoyl-CoA  (mitochondrion)
   Genes: 307969 or 309435

94. 3-hydroxacyl-CoA dehydrogenase (16:2 3-hydroxy-(9Z,12Z))
   3-hydroxy-(9Z,12Z)-hexadecadienoyl-CoA + NAD+ -> 3-oxo-(9Z,12Z)-hexadecadienoyl-CoA + H+ + NADH  (mitochondrion)
   Genes: 307969 or 300949 or 307814

95. Beta-ketoacyl CoA thiolase (16:2 3-oxo-(9Z,12Z))
   3-oxo-(9Z,12Z)-hexadecadienoyl-CoA + CoA -> Acetyl-CoA + (7Z,10Z)-tetradecadienoyl-CoA  (mitochondrion)
   Genes: 302239 or 306012

96. Acyl-CoA dehydrogenase (14:2(7Z,10Z))
   FAD, oxidized + (7Z,10Z)-tetradecadienoyl-CoA -> FADH2, reduced + (2E,7Z,10Z)-tetradecatrienoyl-CoA  (mitochondrion)
   Genes: 309784 or 311550

97. Enoyl-CoA hydratase (14:3(2E,7Z,10Z))
   H2O + (2E,7Z,10Z)-tetradecatrienoyl-CoA -> 3-hydroxy-(7Z,10Z)-tetradecadienoyl-CoA  (mitochondrion)
   Genes: 307969 or 309435

98. 3-hydroxacyl-CoA dehydrogenase (14:2 3-hydroxy-(7Z,10Z))
   3-hydroxy-(7Z,10Z)-tetradecadienoyl-CoA + NAD+ -> 3-oxo-(7Z,10Z)-tetradecadienoyl-CoA + H+ + NADH  (mitochondrion)
   Genes: 307969 or 300949 or 307814

99. Beta-ketoacyl CoA thiolase (14:2 3-oxo-(7Z,10Z))
   3-oxo-(7Z,10Z)-tetradecadienoyl-CoA + CoA -> Acetyl-CoA + (5Z,8Z)-dodecadienoyl-CoA  (mitochondrion)
   Genes: 302239 or 306012

100. Acyl-CoA dehydrogenase (12:2(5Z,8Z))
   (5Z,8Z)-dodecadienoyl-CoA + FAD, oxidized -> (2E,5Z,8Z)-dodecatrienoyl-CoA + FADH2, reduced  (mitochondrion)
   Genes: 309784 or 311550

101. Enoyl-CoA hydratase (12:3(2E,5Z,8Z))
   (2E,5Z,8Z)-dodecatrienoyl-CoA + H2O -> 3-hydroxy-(5Z,8Z)-dodecadienoyl-CoA  (mitochondrion)
   Genes: 307969 or 309435

102. 3-hydroxacyl-CoA dehydrogenase (12:2 3-hydroxy-(5Z,8Z))
   3-hydroxy-(5Z,8Z)-dodecadienoyl-CoA + NAD+ -> 3-oxo-(5Z,8Z)-dodecadienoyl-CoA + H+ + NADH  (mitochondrion)
   Genes: 307969 or 300949 or 307814

103. Beta-ketoacyl CoA thiolase (12:2 3-oxo-(5Z,8Z))
   3-oxo-(5Z,8Z)-dodecadienoyl-CoA + CoA -> Acetyl-CoA + (3Z,6Z)-decadienoyl-CoA  (mitochondrion)
   Genes: 302239 or 306012

104. Delta-3(Z)-Delta-2(E)-enoyl-CoA isomerase (10:2(3Z,6Z))
   (3Z,6Z)-decadienoyl-CoA -> (2E,6Z)-decadienoyl-CoA  (mitochondrion)
   Genes: 301332

105. Enoyl-CoA hydratase (10:2(2E,6Z))
   (2E,6Z)-decadienoyl-CoA + H2O -> 3-hydroxy-(6Z)-decenoyl-CoA  (mitochondrion)
   Genes: 307969 or 309435

106. 3-hydroxacyl-CoA dehydrogenase (10:1 3-hydroxy-(6Z))
   3-hydroxy-(6Z)-decenoyl-CoA + NAD+ -> 3-oxo-(6Z)-decenoyl-CoA + H+ + NADH  (mitochondrion)
   Genes: 307969 or 300949 or 307814

107. Beta-ketoacyl CoA thiolase (10:1 3-oxo-(6Z))
   3-oxo-(6Z)-decenoyl-CoA + CoA -> Acetyl-CoA + (4Z)-octenoyl-CoA  (mitochondrion)
   Genes: 302239 or 306012

108. Acyl-CoA dehydrogenase (8:1(4Z))
   FAD, oxidized + (4Z)-octenoyl-CoA -> FADH2, reduced + (2E,4Z)-octadienoyl-CoA  (mitochondrion)
   Genes: 309784 or 311550

109. 2,4-dienoyl-CoA reductase (NADPH) (8:2(2E,4Z))
   H+ + NADPH + (2E,4Z)-octadienoyl-CoA -> NADP+ + (3E)-octenoyl-CoA  (mitochondrion)
   Genes: 303453

110. Delta-3(Z)-Delta-2(E)-enoyl-CoA isomerase (8:1(3E))
   (3E)-octenoyl-CoA -> (2E)-octenoyl-CoA  (mitochondrion)
   Genes: 302589 or 301332

111. Acyl-CoA dehydrogenase (16:3(6Z,9Z,12Z))
   FAD, oxidized + (6Z,9Z,12Z)-hexadecatrienoyl-CoA -> FADH2, reduced + (2E,6Z,9Z,12Z)-hexadecatetraenoyl-CoA  (mitochondrion)
   Genes: 309784 or 311550

112. Enoyl-CoA hydratase (16:4(2E,6Z,9Z,12Z))
   H2O + (2E,6Z,9Z,12Z)-hexadecatetraenoyl-CoA -> 3-hydroxy-(6Z,9Z,12Z)-hexadecatrienoyl-CoA  (mitochondrion)
   Genes: 307969 or 309435

113. 3-hydroxacyl-CoA dehydrogenase (16:3 3-hydroxy-(6Z,9Z,12Z))
   3-hydroxy-(6Z,9Z,12Z)-hexadecatrienoyl-CoA + NAD+ -> 3-oxo-(6Z,9Z,12Z)-hexadecatrienoyl-CoA + H+ + NADH  (mitochondrion)
   Genes: 307969 or 300949 or 307814

114. Beta-ketoacyl CoA thiolase (16:3 3-oxo-(6Z,9Z,12Z))
   3-oxo-(6Z,9Z,12Z)-hexadecatrienoyl-CoA + CoA -> Acetyl-CoA + (4Z,7Z,10Z)-tetradecatrienoyl-CoA  (mitochondrion)
   Genes: 302239 or 306012

115. Acyl-CoA dehydrogenase (14:3(4Z,7Z,10Z))
   FAD, oxidized + (4Z,7Z,10Z)-tetradecatrienoyl-CoA -> FADH2, reduced + (2E,4Z,7Z,10Z)-tetradecatetraenoyl-CoA  (mitochondrion)
   Genes: 309784 or 311550

116. 2,4-dienoyl-CoA reductase (NADPH) (14:4(2E,4Z,7Z,10Z))
   H+ + NADPH + (2E,4Z,7Z,10Z)-tetradecatetraenoyl-CoA -> NADP+ + (3E,7Z,10Z)-tetradecatrienoyl-CoA  (mitochondrion)
   Genes: 303453

117. Delta-3(Z)-Delta-2(E)-enoyl-CoA isomerase (14:3(3E,7Z,10Z))
   (3E,7Z,10Z)-tetradecatrienoyl-CoA -> (2E,7Z,10Z)-tetradecatrienoyl-CoA  (mitochondrion)
   Genes: 302589 or 301332

118. Acyl-CoA dehydrogenase (16:4(6Z,9Z,12Z,15Z))
   FAD, oxidized + (6Z,9Z,12Z,15Z)-hexadecatetrenoyl-CoA -> FADH2, reduced + (2E,6Z,9Z,12Z,15Z)-hexadecapentaenoyl-CoA  (mitochondrion)
   Genes: 309784 or 311550

119. Enoyl-CoA hydratase (16:5(2E,6Z,9Z,12Z,15Z))
   H2O + (2E,6Z,9Z,12Z,15Z)-hexadecapentaenoyl-CoA -> 3-hydroxy-(6Z,9Z,12Z,15Z)-hexadecatetraenoyl-CoA  (mitochondrion)
   Genes: 307969 or 309435

120. 3-hydroxacyl-CoA dehydrogenase (16:4 3-hydroxy-(6Z,9Z,12Z,15Z))
   3-hydroxy-(6Z,9Z,12Z,15Z)-hexadecatetraenoyl-CoA + NAD+ -> 3-oxo-(6Z,9Z,12Z,15Z)-hexadecatetraenoyl-CoA + H+ + NADH  (mitochondrion)
   Genes: 307969 or 300949 or 307814

121. Beta-ketoacyl CoA thiolase (16:4 3-oxo-(6Z,9Z,12Z,15Z))
   3-oxo-(6Z,9Z,12Z,15Z)-hexadecatetraenoyl-CoA + CoA -> Acetyl-CoA + (4Z,7Z,10Z,13Z)-tetradecatetraenoyl-CoA  (mitochondrion)
   Genes: 302239 or 306012

122. Acyl-CoA dehydrogenase (14:4(4Z,7Z,10Z,13Z))
   FAD, oxidized + (4Z,7Z,10Z,13Z)-tetradecatetraenoyl-CoA -> FADH2, reduced + (2E,4Z,7Z,10Z,13Z)-tetradecapentaenoyl-CoA  (mitochondrion)
   Genes: 309784 or 311550

123. 2,4-dienoyl-CoA reductase (NADPH) (14:5(2E,4Z,7Z,10Z,13Z))
   H+ + NADPH + (2E,4Z,7Z,10Z,13Z)-tetradecapentaenoyl-CoA -> NADP+ + (3E,7Z,10Z,13Z)-tetradecatetraenoyl-CoA  (mitochondrion)
   Genes: 303453

124. Delta-3(Z)-Delta-2(E)-enoyl-CoA isomerase (14:4(3E,7Z,10Z,13Z))
   (3E,7Z,10Z,13Z)-tetradecatetraenoyl-CoA -> (2E,7Z,10Z,13Z)-tetradecatetraenoyl-CoA  (mitochondrion)
   Genes: 302589 or 301332

125. Enoyl-CoA hydratase (14:4(2E,7Z,10Z,13Z))
   H2O + (2E,7Z,10Z,13Z)-tetradecatetraenoyl-CoA -> 3-hydroxy-(7Z,10Z,13Z)-tetradecatrienoyl-CoA  (mitochondrion)
   Genes: 307969 or 309435

126. 3-hydroxacyl-CoA dehydrogenase (14:3 3-hydroxy-(7Z,10Z,13Z))
   3-hydroxy-(7Z,10Z,13Z)-tetradecatrienoyl-CoA + NAD+ -> 3-oxo-(7Z,10Z,13Z)-tetradecatrienoyl-CoA + H+ + NADH  (mitochondrion)
   Genes: 307969 or 300949 or 307814

127. Beta-ketoacyl CoA thiolase (14:3 3-oxo-(7Z,10Z,13Z))
   3-oxo-(7Z,10Z,13Z)-tetradecatrienoyl-CoA + CoA -> Acetyl-CoA + (5Z,8Z,11Z)-dodecatrienoyl-CoA  (mitochondrion)
   Genes: 302239 or 306012

128. Acyl-CoA dehydrogenase (12:3(5Z,8Z,11Z))
   (5Z,8Z,11Z)-dodecatrienoyl-CoA + FAD, oxidized -> (2E,5Z,8Z,11Z)-dodecatetraenoyl-CoA + FADH2, reduced  (mitochondrion)
   Genes: 309784 or 311550

129. Enoyl-CoA hydratase (12:4(2E,5Z,8Z,11Z))
   (2E,5Z,8Z,11Z)-dodecatetraenoyl-CoA + H2O -> 3-hydroxy-(5Z,8Z,11Z)-dodecatrienoyl-CoA  (mitochondrion)
   Genes: 307969 or 309435

130. 3-hydroxacyl-CoA dehydrogenase (12:3 3-hydroxy-(5Z,8Z,11Z))
   3-hydroxy-(5Z,8Z,11Z)-dodecatrienoyl-CoA + NAD+ -> 3-oxo-(5Z,8Z,11Z)-dodecatrienoyl-CoA + H+ + NADH  (mitochondrion)
   Genes: 307969 or 300949 or 307814

131. Beta-ketoacyl CoA thiolase (12:3 3-oxo-(5Z,8Z,11Z))
   3-oxo-(5Z,8Z,11Z)-dodecatrienoyl-CoA + CoA -> Acetyl-CoA + (3Z,6Z,9Z)-decatrienoyl-CoA  (mitochondrion)
   Genes: 302239 or 306012

132. Delta-3(Z)-Delta-2(E)-enoyl-CoA isomerase (10:3(3Z,6Z,9Z))
   (3Z,6Z,9Z)-decatrienoyl-CoA -> (2E,6Z,9Z)-decatrienoyl-CoA  (mitochondrion)
   Genes: 301332

133. Enoyl-CoA hydratase (10:3(2E,6Z,9Z))
   (2E,6Z,9Z)-decatrienoyl-CoA + H2O -> 3-hydroxy-(6Z,9Z)-decadienoyl-CoA  (mitochondrion)
   Genes: 307969 or 309435

134. 3-hydroxacyl-CoA dehydrogenase (10:2 3-hydroxy-(6Z,9Z))
   3-hydroxy-(6Z,9Z)-decadienoyl-CoA + NAD+ -> 3-oxo-(6Z,9Z)-decadienoyl-CoA + H+ + NADH  (mitochondrion)
   Genes: 307969 or 300949 or 307814

135. Beta-ketoacyl CoA thiolase (10:2 3-oxo-(6Z,9Z))
   3-oxo-(6Z,9Z)-decadienoyl-CoA + CoA -> Acetyl-CoA + (4Z,7Z)-octadienoyl-CoA  (mitochondrion)
   Genes: 302239 or 306012

136. Acyl-CoA dehydrogenase (8:2(4Z,7Z))
   FAD, oxidized + (4Z,7Z)-octadienoyl-CoA -> FADH2, reduced + (2E,4Z,7Z)-octatrienoyl-CoA  (mitochondrion)
   Genes: 309784 or 311550

137. 2,4-dienoyl-CoA reductase (NADPH) (8:3(2E,4Z,7Z))
   H+ + NADPH + (2E,4Z,7Z)-octatrienoyl-CoA -> NADP+ + (3E,7Z)-octadienoyl-CoA  (mitochondrion)
   Genes: 303453

138. Delta-3(Z)-Delta-2(E)-enoyl-CoA isomerase (8:2(3E,7Z))
   (3E,7Z)-octadienoyl-CoA -> (2E,7Z)-octadienoyl-CoA  (mitochondrion)
   Genes: 302589 or 301332

139. Enoyl-CoA hydratase (8:2(2E,7Z))
   H2O + (2E,7Z)-octadienoyl-CoA -> 3-hydroxy-(7Z)-octenoyl-CoA  (mitochondrion)
   Genes: 307969 or 309435

140. 3-hydroxacyl-CoA dehydrogenase (8:1 3-hydroxy-(7Z))
   3-hydroxy-(7Z)-octenoyl-CoA + NAD+ -> 3-oxo-(7Z)-octenoyl-CoA + H+ + NADH  (mitochondrion)
   Genes: 307969 or 300949 or 307814

141. Beta-ketoacyl CoA thiolase (8:1 3-oxo-(7Z))
   3-oxo-(7Z)-octenoyl-CoA + CoA -> Acetyl-CoA + (5Z)-hexenoyl-CoA  (mitochondrion)
   Genes: 302239 or 306012

142. Acyl-CoA dehydrogenase (6:1(5Z))
   FAD, oxidized + (5Z)-hexenoyl-CoA -> FADH2, reduced + (2E,5Z)-hexadienoyl-CoA  (mitochondrion)
   Genes: 309784 or 311550

143. Enoyl-CoA hydratase (6:2(2E,5Z))
   H2O + (2E,5Z)-hexadienoyl-CoA -> 3-hydroxy-(5Z)-hexenoyl-CoA  (mitochondrion)
   Genes: 307969 or 309435

144. 3-hydroxacyl-CoA dehydrogenase (6:1 3-hydroxy-(5Z))
   3-hydroxy-(5Z)-hexenoyl-CoA + NAD+ -> 3-oxo-(5Z)-hexenoyl-CoA + H+ + NADH  (mitochondrion)
   Genes: 307969 or 300949 or 307814

145. Beta-ketoacyl CoA thiolase (6:1 3-oxo-(5Z))
   3-oxo-(5Z)-hexenoyl-CoA + CoA -> Acetyl-CoA + 3-Butenoyl-CoA  (mitochondrion)
   Genes: 302239 or 306012